AGORA2 Klebsiella pneumoniae UHKPC05: Galactose metabolism
Organism: Klebsiella pneumoniae UHKPC05
15 reactions and 27 genes.
Reactions are grouped by the subsystem they have in other AGORA2 strains.

1. galactose-6-phosphate isomerase, EC 5.3.1.26
   6-Phospho-D-galactose ⇌ D-Tagatose 6-phosphate  (cytoplasm)
   Genes: WP_002888357.1 or Y968_RS11940

2. Galactitol-1-phosphate dehydrogenase, EC 1.1.1.251
   Galactitol 1-phosphate + NAD+ ⇌ H+ + NADH + D-Tagatose 6-phosphate  (cytoplasm)
   Genes: WP_002918123.1 or Y968_RS03365 or Y968_RS03365 or WP_002918123.1

3. galactonate dehydratase, EC 4.2.1.6
   D-Galactonate → 2-Dehydro-3-deoxy-D-galactonate + H2O  (cytoplasm)
   Genes: Y968_RS00615 or Y968_RS00615

4. 2-dehydro-3-deoxygalactonokinase, EC 2.7.1.58
   2-Dehydro-3-deoxy-D-galactonate + ATP → 2-Dehydro-3-deoxy-D-galactonate 6-phosphate + ADP + H+  (cytoplasm)
   Genes: Y968_RS00605 or Y968_RS11320

5. 2-dehydro-3-deoxy-6-phosphogalactonate aldolase, EC 4.1.2.21
   2-Dehydro-3-deoxy-D-galactonate 6-phosphate ⇌ Glyceraldehyde 3-phosphate + Pyruvate  (cytoplasm)
   Genes: Y968_RS11325 or Y968_RS00610 or Y968_RS03820

6. Tagatose-bisphosphate aldolase, EC 4.1.2.40
   D-Tagatose 1,6-biphosphate ⇌ Dihydroxyacetone phosphate + Glyceraldehyde 3-phosphate  (cytoplasm)
   Genes: Y968_RS26520

7. galactitol-1-phosphate:NAD+ oxidoreductase
   Galactitol 1-phosphate + NAD+ ⇌ L-Tagatose 6-phosphate + NADH  (cytoplasm)
   Genes: WP_002918123.1 or Y968_RS03365

8. 3-Ketolactose galactohydrolase
   3-Ketolactose + H2O ⇌ 3-Keto-beta-D-galactose + beta D-glucose  (cytoplasm)
   Genes: WP_002892001.1 or Y968_RS13825 or Y968_RS20265 or Y968_RS26165

9. b-galactosidase, EC 3.2.1.23
   H2O + Lactose → D-Galactose + D-glucose  (cytoplasm)
   Genes: Y968_RS26165 or Y968_RS20265 or WP_002892001.1 or Y968_RS13825 or Y968_RS26165 or Y968_RS20265 or WP_002892001.1 or Y968_RS13825

10. Galactokinase, EC 2.7.1.6
   ATP + D-Galactose → ADP + D-galactopyranose 1-phosphate + H+  (cytoplasm)
   Genes: WP_002895144.1 or Y968_RS15840

11. Galactose-1-Phosphate Uridylyltransferase, EC 2.7.7.10, 2.7.7.64
   D-galactopyranose 1-phosphate + H+ + UTP ⇌ Diphosphate + UDP-D-galactose(2-)  (cytoplasm)
   Genes: Y968_RS15845 or WP_002895147.1

12. UDPglucose 4-Epimerase, EC 5.1.3.2
   UDPglucose ⇌ UDP-D-galactose(2-)  (cytoplasm)
   Genes: Y968_RS15850 or WP_002895150.1

13. UDPglucose-Hexose-1-Phosphate Uridylyltransferase, EC 2.7.7.12
   D-galactopyranose 1-phosphate + UDPglucose ⇌ D-Glucose 1-phosphate + UDP-D-galactose(2-)  (cytoplasm)

14. UTP-Glucose-1-Phosphate Uridylyltransferase, EC 2.7.7.9
   D-Glucose 1-phosphate + H+ + UTP ⇌ Diphosphate + UDPglucose  (cytoplasm)
   Genes: Y968_RS23195 or Y968_RS08605 or WP_001055540.1 or WP_002910105.1

15. 1,4-Lactone hydroxyacylhydrolase
   1,4-Lactone + H2O ⇌ 4-Hydroxyacid + H+  (cytoplasm)
   Genes: WP_002889433.1 or WP_002910438.1

Genes: Y968_RS00605, Y968_RS11320, Y968_RS11325, Y968_RS00610, Y968_RS03820, WP_002888357.1, Y968_RS11940, Y968_RS00615, WP_002895144.1, Y968_RS15840, Y968_RS15845, WP_002895147.1, Y968_RS23195, Y968_RS08605, WP_001055540.1, WP_002910105.1, WP_002918123.1, Y968_RS03365, WP_002892001.1, Y968_RS13825, Y968_RS20265, Y968_RS26165, WP_002889433.1, WP_002910438.1, Y968_RS26520, Y968_RS15850, WP_002895150.1